Rhodosporidium toruloides-GEM_v1.3.0 (ranaabarghout/kinGEMs): type IV lipoteichoic acid biosynthesis (S. pneumoniae)
Organism: Rhodotorula toruloides NP11
1 reaction.
The model file names no subsystems; reactions are grouped by the subsystem or pathway that their identifiers have in BiGG, VMH, KEGG or MetaCyc, so a group may be only a fragment of its pathway.

Boundary reactions, extracellular, leaves the system: choline.